filtered-Reactions.tbl (DriesClose/Validation-PaRMMoSaHN): PWY-8440
Organism: an organism or community that the file does not name
15 reactions and 3 genes.

- Phosphate + Adenosine <=> Adenine + Ribose 1-phosphate in the cytosol. Adenosine:phosphate alpha-D-ribosyltransferase (EC 2.4.2.1), encoded by MAHDIM_05750.
- Phosphate + Deoxyadenosine <=> Adenine + deoxyribose-1-phosphate in the cytosol. Deoxyadenosine:orthophosphate ribosyltransferase (EC 2.4.2.1), encoded by MAHDIM_05750.
- Phosphate + Deoxyguanosine <=> Guanine + deoxyribose-1-phosphate in the cytosol. Deoxyguanosine:orthophosphate ribosyltransferase (EC 2.4.2.2, 2.4.2.4), encoded by MAHDIM_05750 or MAHDIM_07850.
- Phosphate + Guanosine <=> Ribose 1-phosphate + Guanine in the cytosol. guanosine:phosphate alpha-D-ribosyltransferase (EC 2.4.2.1), encoded by MAHDIM_05750.
- Phosphate + Inosine <=> Ribose 1-phosphate + HYXN in the cytosol. inosine:phosphate alpha-D-ribosyltransferase (EC 2.4.2.1), encoded by MAHDIM_05750.
- Phosphate + Deoxyinosine <=> HYXN + deoxyribose-1-phosphate in the cytosol. Deoxyinosine:orthophosphate ribosyltransferase (EC 2.4.2.2, 2.4.2.4), encoded by MAHDIM_05750 or MAHDIM_07850.
- Phosphate + Deoxyuridine <=> Uracil + deoxyribose-1-phosphate in the cytosol. deoxyuridine:orthophosphate 2-deoxy-D-ribosyltransferase (EC 2.4.2.2, 2.4.2.4), encoded by MAHDIM_05750 or MAHDIM_07850.
- Phosphate + Nebularine <=> Ribose 1-phosphate + Purine in the cytosol. purine-nucleoside:phosphate ribosyltransferase (EC 2.4.2.1), encoded by MAHDIM_05750.
- NAD + 1,2-Ethanediol <=> H+ + NADH + Glycolaldehyde in the cytosol. 1,2-Ethanediol:NAD+ oxidoreductase (EC 1.1.1.77), encoded by MAHDIM_12250.
- NAD + 1,2-Propanediol <=> H+ + NADH + L-Lactaldehyde in the cytosol. Propane-1,2-diol:NAD+ oxidoreductase (EC 1.1.1.77), encoded by MAHDIM_12250.
- NAD + (2S)-propane-1,2-diol <=> H+ + NADH + L-Lactaldehyde in the cytosol. (S)-Propane-1,2-diol:NAD+ oxidoreductase (EC 1.1.1.77), encoded by MAHDIM_12250.
- Phosphate + N-Ribosylnicotinamide => H+ + Ribose 1-phosphate + Nicotinamide in the cytosol. N-Ribosylnicotinamide:orthophosphate ribosyltransferase (EC 2.4.2.1), encoded by MAHDIM_05750.
- Phosphate + Nicotinate D-ribonucleoside => H+ + Ribose 1-phosphate + Niacin in the cytosol. Nicotinate D-ribonucleoside:orthophosphate ribosyltransferase (EC 2.4.2.1), encoded by MAHDIM_05750.
- Phosphate + Xanthosine => Ribose 1-phosphate + XAN in the cytosol. Xanthosine:orthophosphate ribosyltransferase (EC 2.4.2.1), encoded by MAHDIM_05750.
- NAD + (R)-1,2-Propanediol <=> H+ + NADH + D-Lactaldehyde in the cytosol. (R)-Propane-1,2-diol:NAD+ oxidoreductase (EC 1.1.1.77), encoded by MAHDIM_12250.